Vitamin B2 metabolism in an organism or community that the file does not name
Subsystem of Flavobacterium_sp_S21_bc17_testmultiplegenomes (TheMEMOLab/SalmonMicrobialGenomeAtlas_SMGA), a genome-scale metabolic model of an organism or community that the file does not name. It holds 10 reactions and 10 genes.

1. 3,4-Dihydroxy-2-butanone-4-phosphate synthase (DB4PS), EC 4.1.99.12
   D-ribulose 5-phosphate(2-) => 3,4-dihydroxy-2-butanone 4-phosphate + Formate + H+  (cytosol)
   Genes: Flavobacterium_sp._S21_bc17__testmultiplegenomes.RAST.CDS.1830 or Flavobacterium_sp._S21_bc17__testmultiplegenomes.RAST.CDS.2291

2. riboflavin synthase (RBFSa), EC 2.5.1.78, 2.5.1.9
   4-(1-D-Ribitylamino)-5-aminouracil + 3,4-dihydroxy-2-butanone 4-phosphate => 6,7-Dimethyl-8-(1-D-ribityl)lumazine + 2 H2O + phosphate  (cytosol)
   Genes: Flavobacterium_sp._S21_bc17__testmultiplegenomes.RAST.CDS.654

3. riboflavin synthase (RBFSb), EC 2.5.1.9
   2 6,7-Dimethyl-8-(1-D-ribityl)lumazine => 4-(1-D-Ribitylamino)-5-aminouracil + Riboflavin  (cytosol)
   Genes: Flavobacterium_sp._S21_bc17__testmultiplegenomes.RAST.CDS.3475

4. Riboflavin Kinase (RBFK), EC 2.7.1.26
   ATP + Riboflavin => ADP + FMN + H+  (cytosol)
   Genes: Flavobacterium_sp._S21_bc17__testmultiplegenomes.RAST.CDS.3936

5. FMN Adenylyltransferase (FMNAT), EC 2.7.7.2
   ATP + FMN + H+ => FAD + Diphosphate  (cytosol)
   Genes: Flavobacterium_sp._S21_bc17__testmultiplegenomes.RAST.CDS.3936

6. GTP cyclohydrolase II (GTPCII)
   GTP + 3 H2O => 2,5-Diamino-6-hydroxy-4-(5-phosphoribosylamino)-pyrimidine + Formate + 2 H+ + Diphosphate  (cytosol)
   Genes: Flavobacterium_sp._S21_bc17__testmultiplegenomes.RAST.CDS.2291

7. diaminohydroxyphosphoribosylaminopyrimidine deaminase (DHPPDA)
   2,5-Diamino-6-hydroxy-4-(5-phosphoribosylamino)-pyrimidine + H2O + H+ => 5-Amino-6-(5-phosphoribosylamino)uracil + Ammonium  (cytosol)
   Genes: Flavobacterium_sp._S21_bc17__testmultiplegenomes.RAST.CDS.2922

8. 5-amino-6-(5-phosphoribosylamino)uracil reductase (APRAUR), EC 1.1.1.193
   5-Amino-6-(5-phosphoribosylamino)uracil + H+ + NADPH => 5-Amino-6-(5-phosphoribitylamino)uracil + NADP+  (cytosol)
   Genes: Flavobacterium_sp._S21_bc17__testmultiplegenomes.RAST.CDS.2922

9. GTP diphosphokinase (GTPDPK), EC 2.7.6.5
   ATP + GTP => AMP + Guanosine 3-diphosphate 5-triphosphate + H+  (cytosol)
   Genes: Flavobacterium_sp._S21_bc17__testmultiplegenomes.RAST.CDS.2879

10. 5-Nucleotidase (dTMP) (NTD5_a), EC 3.1.3.35, 3.1.3.5, 3.1.3.89
   H2O + NMN => phosphate + N-Ribosylnicotinamide  (cytosol)
   Genes: (Flavobacterium_sp._S21_bc17__testmultiplegenomes.RAST.CDS.2457 or Flavobacterium_sp._S21_bc17__testmultiplegenomes.RAST.CDS.2458) or Flavobacterium_sp._S21_bc17__testmultiplegenomes.RAST.CDS.221

Genes: Flavobacterium_sp._S21_bc17__testmultiplegenomes.RAST.CDS.2922, Flavobacterium_sp._S21_bc17__testmultiplegenomes.RAST.CDS.1830, Flavobacterium_sp._S21_bc17__testmultiplegenomes.RAST.CDS.2291, Flavobacterium_sp._S21_bc17__testmultiplegenomes.RAST.CDS.3936, Flavobacterium_sp._S21_bc17__testmultiplegenomes.RAST.CDS.2879, Flavobacterium_sp._S21_bc17__testmultiplegenomes.RAST.CDS.2457, Flavobacterium_sp._S21_bc17__testmultiplegenomes.RAST.CDS.2458, Flavobacterium_sp._S21_bc17__testmultiplegenomes.RAST.CDS.221, Flavobacterium_sp._S21_bc17__testmultiplegenomes.RAST.CDS.654, Flavobacterium_sp._S21_bc17__testmultiplegenomes.RAST.CDS.3475